bc1001 (lanl/metconsin): Reactions with no subsystem
Organism: an organism or community that the file does not name
16 reactions and 9 genes.

1. DNA replication
   -> DNA replication  (cytosol)
   Genes: ONEIEJOD_00021 and ONEIEJOD_00022 and ONEIEJOD_00648 and ONEIEJOD_00703 and ONEIEJOD_02605 and ONEIEJOD_02377 and ONEIEJOD_02155 and ONEIEJOD_02128
   MetaNetX MNXR137716

2. GramNegativeBiomass auto biomass
   0.00280616 Pyridoxal phosphate + 0.00280616 Spermidine + 0.211073 L-Threonine + 40.1102 ATP + 0.0472019 L-Tryptophan + 0.0792636 L-Histidine + 0.127801 L-Methionine + 0.00280616 Fe2+ + 0.00895544 TTP + 0.00280616 BIOT + 0.00280616 UDP-N-acetylglucosamine + 0.0311453 Phosphatidylglycerol dioctadecanoyl + RNA transcription + 0.00280616 2-Demethylmenaquinone 8 + 0.352233 L-Valine + 0.00280616 FMN + 0.00280616 Calomide + 0.241799 L-Isoleucine + 0.00280616 Cu2+ + 0.00280616 Co2+ + 0.00280616 Cl- + 0.179456 L-Serine + 0.00280616 FAD + 0.00280616 Ca2+ + 0.219088 L-Glutamine + 0.00280616 GSH + 0.00280616 K+ + 0.0250106 Bactoprenyl diphosphate + 0.00280616 CoA + 0.0761465 L-Cysteine + 0.00280616 Siroheme + 0.00280616 Tetrahydrofolate + 0.427934 L-Alanine + 0.00280616 Menaquinone 8 + 0.0908319 UTP + 0.200831 L-Asparagine + 0.0250106 Peptidoglycan polymer (n subunits) + 0.00280616 NADP + 0.0311453 phosphatidylethanolamine dioctadecanoyl + 0.00280616 Putrescine + 0.00895544 dATP + Protein biosynthesis + 0.120677 L-Tyrosine + DNA replication + 0.00280616 fe3 + 0.135407 GTP + 0.00280616 S-Adenosyl-L-methionine + 0.00280616 10-Formyltetrahydrofolate + 35.5403 H2O + 0.375389 L-Leucine + 0.200831 L-Aspartate + 0.246697 L-Arginine + 0.00280616 Sulfate + 0.0230786 dCTP + 0.0841036 CTP + 0.00280616 Mg + 0.00280616 5-Methyltetrahydrofolate + 0.184355 L-Proline + 0.0311453 Stearoylcardiolipin (B. subtilis) + 0.00280616 Heme + 0.219088 L-Glutamate + 0.00280616 Zn2+ + 0.00280616 Ubiquinone-8 + 0.00280616 Riboflavin + 0.285438 L-Lysine + 0.154519 L-Phenylalanine + 0.0230786 dGTP + 0.00280616 NAD + 0.50987 Glycine + 0.00280616 TPP + 0.00280616 Mn2+ + 0.0250106 core oligosaccharide lipid A + 0.00280616 ACP -> 0.484586 PPi + 0.00280616 Dimethylbenzimidazole + 0.00280616 apo-ACP + 0.0250106 Peptidoglycan polymer (n-1 subunits) + Biomass + 0.00280616 Cobinamide + 39.9972 Phosphate + 40 H+ + 40 ADP  (cytosol)

3. Peptidoglycan subunit synthesis
   Peptidoglycan polymer (n-1 subunits) + Undecaprenyl-diphospho-N-acetylmuramoyl--N-acetylglucosamine-L-ala-D-glu-meso-2-6-diaminopimeloyl-D-ala-D-ala -> Bactoprenyl diphosphate + Peptidoglycan polymer (n subunits)  (cytosol)
   MetaNetX MNXR136199

4. RNA transcription
   -> RNA transcription  (cytosol)
   Genes: ONEIEJOD_00092
   MetaNetX MNXR137717

5. rxn04132
   H2O + 5-Hydroxyisourate -> CO2 + H+ + (R)-Allantoin  (cytosol)
   KEGG R06063; MetaNetX MNXR110012

6. rxn04133
   H2O + 5-Hydroxyisourate -> CO2 + H+ + Allantoin  (cytosol)
   KEGG R06064; MetaNetX MNXR134600, MNXR110013

7. RXN-13329
   NH3 + Glyoxalate -> H2O + Iminoglycine  (cytosol)
   Rhea 33350, 33348; KEGG R10245; MetaNetX MNXR113603

8. menaquinone biosynthesis protein-related, EC 4.1.3.-, 2.5.1.64, 4.1.1.71
   2-Oxoglutarate + Isochorismate + H+ -> CO2 + Pyruvate + SHCHC  (cytosol)
   MetaNetX MNXR134758

9. pyruvate ferredoxin oxidoreductase, EC 1.2.7.1
   Pyruvate + Oxidizedferredoxin + CoA -> H+ + Reducedferredoxin + CO2 + Acetyl-CoA  (cytosol)
   MetaNetX MNXR135089

10. acetyl-CoA carboxylase carboxyl transferase subunit alpha
   ATP + H2O + CO2 + Acetyl-CoA -> Malonyl-CoA + ADP + Phosphate + 2 H+  (cytosol)
   MetaNetX MNXR136549

11. 3-deoxy-D-manno-octulosonate D-arabinose-lyase (pyruvate-forming), EC 4.1.2.23
   D-Arabinose + Pyruvate -> KDO  (cytosol)
   Rhea 23343; KEGG R01576; MetaNetX MNXR115596, MNXR107061

12. NAD kinase (dCTP), EC 2.7.1.23
   NADP + H+ + dCDP -> dCTP + NAD  (cytosol)
   MetaNetX MNXR101886

13. 2-octaprenyl-6-methoxyphenol hydroxylase
   2-Octaprenyl-6-methoxyphenol + O2 -> 2-Octaprenyl-6-methoxy-1,4-benzoquinone + H2O  (cytosol)
   Rhea 29408; MetaNetX MNXR136820

14. 2-octaprenylphenol hydroxylase
   2 2-Octaprenylphenol + O2 -> 2 2-Octaprenyl-6-hydroxyphenol  (cytosol)

15. stearoyl-cardiolipin synthase
   2 Phosphatidylglycerol dioctadecanoyl -> Stearoylcardiolipin (B. subtilis) + Glycerol  (cytosol)
   MetaNetX MNXR136332

16. rxn12008, EC 2.5.1.-
   Isopentenyldiphosphate + all-trans-Heptaprenyl diphosphate -> Farnesylfarnesylgeraniol + H+ + PPi  (cytosol)
   KEGG R05611; MetaNetX MNXR109713

Genes: ONEIEJOD_00021, ONEIEJOD_00022, ONEIEJOD_00648, ONEIEJOD_00703, ONEIEJOD_02605, ONEIEJOD_02377, ONEIEJOD_02155, ONEIEJOD_02128, ONEIEJOD_00092